# C5-Branched dibasic acid metabolism - Bacillus thuringiensis BMB171
KEGG pathway btb00660
Organism: Bacillus thuringiensis BMB171 (Prokaryotes > Bacteria > Bacilli > Bacillus)
Genes are placed on KEGG's reference pathway by orthology. The organism may not use every step.
Class: Metabolism > Carbohydrate metabolism

[Isoleucine biosynthesis, pyruvate => 2-oxobutanoate (module M00535, partly present)]
1. Pyruvate => (R)-2-Methylmalate. Reaction R07399. No gene is listed for this step.
2. (R)-2-Methylmalate <=> 2-Methylmaleate. (R)-2-Methylmalate <=> 2-Methylmaleate + H2O (R03896, EC 4.2.1.35). Catalysed by 3-isopropylmalate/(R)-2-methylmalate dehydratase large subunit: leuC (BMB171_C1240); 3-isopropylmalate/(R)-2-methylmalate dehydratase small subunit: leuD (BMB171_C1241).
3. 2-Methylmaleate <=> D-erythro-3-Methylmalate. 2-Methylmaleate + H2O <=> D-erythro-3-Methylmalate (R03898, EC 4.2.1.35). Catalysed by 3-isopropylmalate/(R)-2-methylmalate dehydratase large subunit: leuC; 3-isopropylmalate/(R)-2-methylmalate dehydratase small subunit: leuD.
4. D-erythro-3-Methylmalate <=> 2-Oxobutanoate. 2-Oxobutanoate + CO2 + NADH + H+ <=> D-erythro-3-Methylmalate + NAD+ (R00994, EC 1.1.1.85). Catalysed by 3-isopropylmalate dehydrogenase: leuB (BMB171_C1239).

[Further reactions]
  Pyruvate => (S)-2-Acetolactate. (S)-2-Acetolactate + CO2 <=> 2 Pyruvate (R00226, EC 2.2.1.6). Catalysed by acetolactate synthase I/II/III large subunit: alsS (BMB171_C0761), ilvB (BMB171_C1235), ilvB2 (BMB171_C1643), BMB171_P0164; acetolactate synthase I/III small subunit: ilvH (BMB171_C1236), BMB171_C1644.
  (S)-2-Acetolactate => (R)-Acetoin. (S)-2-Acetolactate <=> (R)-Acetoin + CO2 (R02948, EC 4.1.1.5). Catalysed by acetolactate decarboxylase: alsD (BMB171_C0762).
  Itaconate <=> Itaconyl-CoA. ATP + Itaconate + CoA <=> ADP + Orthophosphate + Itaconyl-CoA (R02404, EC 6.2.1.5). Catalysed by succinyl-CoA synthetase alpha subunit: sucD (BMB171_C3500); succinyl-CoA synthetase beta subunit: sucC (BMB171_C3501).
